AGORA2 Streptococcus equi subsp zooepidemicus BHS5: Fatty acid oxidation
Organism: Streptococcus equi subsp zooepidemicus BHS5
9 reactions and 6 genes.

reaction | equation | compartment | EC | gene rule | PMID
acetyl-CoA C-acyltransferase (butanoyl-CoA) (r) | Acetyl-CoA + Butanoyl-CoA <-> 3-Oxohexanoyl-CoA + CoA | cytosol | 2.3.1.16 | (SZBHS5_RS07520 or SZBHS5_RS07345) or (SZBHS5_RS07520 or SZBHS5_RS07345) | -
acetyl-CoA C-acyltransferase (hexanoyl-CoA) (r) | Acetyl-CoA + Hexanoyl-CoA (n-C6:0CoA) <-> 3-Oxooctanoyl-CoA + CoA | cytosol | 2.3.1.16 | SZBHS5_RS07520 or SZBHS5_RS07345 | -
acetyl-CoA C-acyltransferase (octanoyl-CoA) (r) | Acetyl-CoA + Octanoyl-CoA (n-C8:0CoA) <-> 3-Oxodecanoyl-CoA + CoA | cytosol | 2.3.1.16 | SZBHS5_RS07345 or SZBHS5_RS07520 | -
acetyl-CoA C-acyltransferase (decanoyl-CoA) (r) | Acetyl-CoA + Decanoyl-CoA (n-C10:0CoA) <-> 3-Oxododecanoyl-CoA + CoA | cytosol | 2.3.1.16 | SZBHS5_RS07520 or SZBHS5_RS07345 | -
acetyl-CoA C-acyltransferase (dodecanoyl-CoA) (r) | Acetyl-CoA + Dodecanoyl-CoA (n-C12:0CoA) <-> 3-Oxotetradecanoyl-CoA + CoA | cytosol | 2.3.1.16 | SZBHS5_RS07345 or SZBHS5_RS07520 | -
acetyl-CoA C-acyltransferase (tetradecanoyl-CoA) (r) | Acetyl-CoA + Tetradecanoyl-CoA (n-C14:0CoA) <-> 3-oxopalmitoyl-CoA(4-) + CoA | cytosol | 2.3.1.16 | SZBHS5_RS07345 or SZBHS5_RS07520 | -
Acetyl Coenzyme A Carboxylase | Acetyl-CoA + ATP + Bicarbonate -> ADP + H+ + Malonyl-CoA + phosphate | cytosol | 6.4.1.2 | SZBHS5_RS05470 | -
Malonyl Coenzyme A-Acp Transacylase | acyl carrier protein + Malonyl-CoA <-> CoA + Malonyl-[acyl-carrier protein] | cytosol | 2.3.1.85 | SZBHS5_RS02400 | -
Acetyl Coenzyme A Acp Transacylase | acyl carrier protein + Acetyl-CoA <-> Acetyl-ACP + CoA | cytosol | 2.3.1.38 | SZBHS5_RS02410 and SZBHS5_RS02385 | -